# Degradation of aromatic compounds - Lysobacter sp. TY2-98
KEGG pathway lyt01220
Organism: Lysobacter sp. TY2-98 (Prokaryotes > Bacteria > other Gammaproteobacteria > Lysobacter)
Projected from a reference pathway through KEGG orthologs, so not all of it need apply to this organism.
Class: Pathway map

Reactions
  2-Hydroxymuconate semialdehyde => 2-Hydroxymuconate. 2-Hydroxymuconate semialdehyde + NAD+ + H2O <=> 2-Hydroxymuconate + NADH + H+ (R02762, EC 1.2.1.85). Catalysed by aminomuconate-semialdehyde/2-hydroxymuconate-6-semialdehyde dehydrogenase: DWG18_05815.
  2-Hydroxy-5-methyl-cis,cis-muconic semialdehyde => 2-Hydroxy-5-methyl-cis,cis-muconate. 2-Hydroxy-5-methyl-cis,cis-muconic semialdehyde + NAD+ + H2O <=> 2-Hydroxy-5-methyl-cis,cis-muconate + NADH + H+ (R05353, EC 1.2.1.85). Catalysed by aminomuconate-semialdehyde/2-hydroxymuconate-6-semialdehyde dehydrogenase: DWG18_05815.
  trans-Cinnamate => cis-3-(3-Carboxyethenyl)-3,5-cyclohexadiene-1,2-diol. trans-Cinnamate + Oxygen + NADH + H+ <=> cis-3-(3-Carboxyethenyl)-3,5-cyclohexadiene-1,2-diol + NAD+ (R06783, EC 1.14.12.19). Catalysed by 3-phenylpropionate/trans-cinnamate dioxygenase ferredoxin component: DWG18_03355.
  Phenylpropanoate => cis-3-(Carboxy-ethyl)-3,5-cyclo-hexadiene-1,2-diol. Phenylpropanoate + Oxygen + NADH + H+ <=> cis-3-(Carboxy-ethyl)-3,5-cyclo-hexadiene-1,2-diol + NAD+ (R06782, EC 1.14.12.19). Catalysed by 3-phenylpropionate/trans-cinnamate dioxygenase ferredoxin component: DWG18_03355.
  1-Hydroxymethylnaphthalene => 1-Naphthaldehyde. 1-Hydroxymethylnaphthalene + NAD+ <=> 1-Naphthaldehyde + NADH + H+ (R06917, EC 1.1.1.1). Catalysed by S-(hydroxymethyl)glutathione dehydrogenase / alcohol dehydrogenase: DWG18_13810.
  (2-Naphthyl)methanol => 2-Naphthaldehyde. (2-Naphthyl)methanol + NAD+ <=> 2-Naphthaldehyde + NADH + H+ (R06927, EC 1.1.1.1). Catalysed by S-(hydroxymethyl)glutathione dehydrogenase / alcohol dehydrogenase: DWG18_13810.
